pyrimidine deoxyribonucleotides de novo biosynthesis II in an organism or community that the file does not name
Subsystem of output_orthofinder_from_UTI89 (PaulineGHG/aucomana), a genome-scale metabolic model of an organism or community that the file does not name. It holds 7 reactions and 8 genes.

reaction | equation | compartment | EC | gene rule | PMID
NrdD subunit of ribonucleoside-triphosphate reductase and anaerobic nucleoside-triphosphate reductase activating system | formate + CTP + H+ => dCTP + CO2 + H2O | cytosol | - | LF82_1513 | -
2'-deoxycytidine 5'-triphosphate deaminase | H+ + dCTP + H2O => ammonium + dUTP | cytosol | - | LF82_0443 | -
deoxyuridine 5'-triphosphate nucleotidohydrolase | dUTP + H2O => H+ + dUMP + diphosphate | cytosol | - | LF82_0534 | -
thymidylate synthetase | a 5,10-methylenetetrahydrofolate + dUMP => dTMP + a 7,8-dihydrofolate | cytosol | - | (LF82_2267) or (LF82_3396) | -
putative thymidylate kinase | ATP + dTMP => ADP + dTDP | cytosol | - | (LF82_2273) or (LF82_2708) | -
nucleoside diphosphate kinase | dTDP + ATP => dTTP + ADP | cytosol | - | LF82_1474 | -
NrdD subunit of ribonucleoside-triphosphate reductase and anaerobic nucleoside-triphosphate reductase activating system | formate + UTP + H+ => dUTP + CO2 + H2O | cytosol | - | LF82_1513 | -